One subsystem of Lachnobacterium_bovis_C6A12_[LacbovC6A12_FD]-draft (thh32/MiMiC2), a genome-scale metabolic model of Lachnobacterium bovis C6A12: 3 reactions and 1 gene.

1. 5,6-Dihydrouracil:NADP+ oxidoreductase, EC 1.3.1.2
   NADP + Hydrouracil <-> H+ + NADPH + Uracil  (cytosol)
   Genes: scaffold00004_63936_65321

2. 5,6-Dihydrothymine:NADP+ oxidoreductase, EC 1.3.1.2
   NADP + Dihydrothymine <-> H+ + NADPH + Thymine  (cytosol)
   Genes: scaffold00004_63936_65321

3. 5,6-dihydro-5-fluorouracil:NADP+ 5-oxidoreductase, EC 1.3.1.2
   H+ + NADPH + 5-FU <-> NADP + 5-Fluorodihydrouracil  (cytosol)
   Genes: scaffold00004_63936_65321

Subsystem: uracil degradation I (reductive)